SRR9274793.asm1 (Gibbons-Lab/2021_microbiome_course_data): Arginine and proline metabolism
Organism: an organism or community that the file does not name
32 reactions and 20 genes.
The model file names no subsystems; reactions are grouped by the subsystem or pathway that their identifiers have in BiGG, VMH, KEGG or MetaCyc, so a group may be only a fragment of its pathway.

1. Aminobutyraldehyde dehydrogenase, EC 1.2.1.-, 1.2.1.19, 1.2.1.3
   4-Aminobutanal + H2O + NAD+ -> 4-Aminobutanoate + 2 H+ + NADH  (cytosol)
   Genes: k141_90_41
   Rhea 19105, 19106; KEGG R02549; MetaNetX MNXR95191

2. 4-aminobutyrate transaminase, EC 2.6.1.19
   4-Aminobutanoate + 2-Oxoglutarate -> L-Glutamate + Succinic semialdehyde  (cytosol)
   Genes: k141_219_57 or k141_60_26
   Rhea 23352, 23353; KEGG R01648; MetaNetX MNXR95186

3. N-acetylglutamate synthase, EC 2.3.1.1
   Acetyl-CoA + L-Glutamate -> N-Acetyl-L-glutamate + CoA + H+  (cytosol)
   Genes: k141_60_24
   Rhea 24292, 24293; KEGG R00259; MetaNetX MNXR95259

4. Acetylglutamate kinase, EC 2.7.2.8
   N-Acetyl-L-glutamate + ATP -> N-Acetyl-L-glutamyl 5-phosphate + ADP  (cytosol)
   Genes: k141_60_25
   Rhea 14629, 14630; KEGG R02649; MetaNetX MNXR95256

5. N-acetyl-g-glutamyl-phosphate reductase, EC 1.2.1.38
   N-Acetyl-L-glutamate 5-semialdehyde + NADP+ + Phosphate <-> N-Acetyl-L-glutamyl 5-phosphate + H+ + NADPH  (cytosol)
   Genes: k141_60_23
   Rhea 21588, 21589; KEGG R03443; MetaNetX MNXR95530

6. Acetylornithine transaminase, EC 2.6.1.11
   N2-Acetyl-L-ornithine + 2-Oxoglutarate <-> N-Acetyl-L-glutamate 5-semialdehyde + L-Glutamate  (cytosol)
   Genes: k141_60_26
   Rhea 18049, 18050; KEGG R02283; MetaNetX MNXR95388

7. Glutamate 5-kinase, EC 2.7.2.11
   ATP + L-Glutamate -> ADP + L-Glutamate 5-phosphate  (cytosol)
   Genes: k141_112_9 or k141_24_6
   Rhea 14877, 14878; KEGG R00239; MetaNetX MNXR100277

8. Glutamate-5-semialdehyde dehydrogenase, EC 1.2.1.41
   L-Glutamate 5-phosphate + H+ + NADPH -> L-Glutamate 5-semialdehyde + NADP+ + Phosphate  (cytosol)
   Genes: k141_112_9
   Rhea 19541, 19542; KEGG R03313; MetaNetX MNXR99896

9. L-glutamate 5-semialdehyde dehydratase (spontaneous)
   L-Glutamate 5-semialdehyde -> 1-Pyrroline-5-carboxylate + H2O + H+  (cytosol)
   Genes: none (spontaneous)
   Rhea 28234, 28235; KEGG R03314; MetaNetX MNXR99897

10. Pyrroline-5-carboxylate reductase, EC 1.5.1.2
   1-Pyrroline-5-carboxylate + 2 H+ + NADPH -> NADP+ + L-Proline  (cytosol)
   Genes: k141_206_41
   Rhea 14109, 14110; KEGG R01251; MetaNetX MNXR102302

11. Pyrroline-5-carboxylate reductase(nadh), EC 1.5.1.2, 1.5.99.8
   1-Pyrroline-5-carboxylate + 2 H+ + NADH -> NAD+ + L-Proline  (cytosol)
   Genes: k141_206_41
   Rhea 14105, 14106; KEGG R01248; MetaNetX MNXR102303

12. Ornithine transaminase, EC 2.6.1.13
   2-Oxoglutarate + Ornithine <-> L-Glutamate 5-semialdehyde + L-Glutamate  (cytosol)
   Genes: k141_60_26
   Rhea 25160, 25161; KEGG R00667; MetaNetX MNXR102220

13. Glutamate 5 semialdehyde dehydrogenase, EC 1.2.1.41
   L-Glutamate 5-phosphate + H+ + NADH -> L-Glutamate 5-semialdehyde + NAD+ + Phosphate  (cytosol)
   Genes: k141_112_9
   MetaNetX MNXR99898

14. Succinate-semialdehyde dehydrogenase (NAD), EC 1.2.1.16, 1.2.1.24
   H2O + NAD+ + Succinic semialdehyde -> 2 H+ + NADH + Succinate  (cytosol)
   Genes: k141_151_44 or k141_90_41
   Rhea 13217, 13218; KEGG R00713; MetaNetX MNXR104540

15. Succinate-semialdehyde dehydrogenase (NADP), EC 1.2.1.16, 1.2.1.79
   H2O + NADP+ + Succinic semialdehyde -> 2 H+ + NADPH + Succinate  (cytosol)
   Genes: k141_151_44 or k141_90_41
   Rhea 13213, 13214; KEGG R00714; MetaNetX MNXR104541

16. Acetylornithine deacetylase, EC 3.5.1.14, 3.5.1.16
   N2-Acetyl-L-ornithine + H2O -> Acetate + Ornithine  (cytosol)
   Genes: k141_60_24
   Rhea 15941, 15942; KEGG R00669; MetaNetX MNXR95377

17. Ornithine carbamoyltransferase, EC 2.1.3.3
   Carbamoyl phosphate + Ornithine <-> L-Citrulline + H+ + Phosphate  (cytosol)
   Genes: k141_60_27
   Rhea 19513, 19514; KEGG R01398; MetaNetX MNXR102137

18. Argininosuccinate synthase, EC 6.3.4.5
   L-Aspartate + ATP + L-Citrulline -> AMP + N(omega)-(L-Arginino)succinate + H+ + Diphosphate  (cytosol)
   Genes: k141_60_29 or k141_60_30
   Rhea 10932, 10933; KEGG R01954; MetaNetX MNXR138060

19. Argininosuccinate lyase, EC 4.3.2.1
   N(omega)-(L-Arginino)succinate <-> L-Arginine + Fumarate  (cytosol)
   Genes: k141_149_17 or k141_60_29 or k141_60_30
   Rhea 24020, 24021; KEGG R01086; MetaNetX MNXR138059

20. L Arginine pyruvate transaminase, EC 2.6.1.84
   L-Arginine + Pyruvate <-> 2-Oxoarginine + L-Alanine  (cytosol)
   Genes: k141_26_74
   Rhea 13833, 13834; KEGG R08197; MetaNetX MNXR96038

21. Adenosylmethionine decarboxylase, EC 4.1.1.50
   S-Adenosyl-L-methionine + H+ -> S-Adenosylmethioninamine + CO2  (cytosol)
   Rhea 15981, 15982; KEGG R00178; MetaNetX MNXR95455

22. Spermidine synthase, EC 2.5.1.16
   S-Adenosylmethioninamine + Putrescine -> 5-Methylthioadenosine + H+ + Spermidine  (cytosol)
   Rhea 12721, 12722; KEGG R01920; MetaNetX MNXR95860

23. Methylthioadenosine nucleosidase, EC 3.2.2.16, 3.2.2.9
   5-Methylthioadenosine + H2O -> 5-Methylthio-D-ribose + Adenine  (cytosol)
   Genes: k141_98_163
   Rhea 13617, 13618; KEGG R01401; MetaNetX MNXR101744

24. 5-methylthioribose kinase, EC 2.7.1.100
   5-Methylthio-D-ribose + ATP -> 5-Methylthio-5-deoxy-D-ribose 1-phosphate + ADP + H+  (cytosol)
   Rhea 22312, 22313; KEGG R04143; MetaNetX MNXR101760

25. 5-methylthioribose-1-phosphate isomerase, EC 5.3.1.23
   5-Methylthio-5-deoxy-D-ribose 1-phosphate <-> 5-Methylthio-5-deoxy-D-ribulose 1-phosphate  (cytosol)
   Rhea 19989, 19990; KEGG R04420; MetaNetX MNXR101759

26. 5-Methylthio-5-deoxy-D-ribulose 1-phosphate dehydratase, EC 4.2.1.109
   5-Methylthio-5-deoxy-D-ribulose 1-phosphate -> 2,3-diketo-5-methylthio-1-phosphopentane + H2O  (cytosol)
   Rhea 15549, 15550; KEGG R07392; MetaNetX MNXR125830

27. Carbamoyl-phosphate synthase (glutamine-hydrolysing), EC 6.3.5.5
   2 ATP + L-Glutamine + H2O + Bicarbonate -> 2 ADP + Carbamoyl phosphate + L-Glutamate + 2 H+ + Phosphate  (cytosol)
   Genes: k141_104_26 or k141_104_27 or k141_201_5 or (k141_104_26 and k141_104_27)
   Rhea 18633, 18634; KEGG R00575; MetaNetX MNXR96485

28. L erythro 4 Hydroxyglutamate2 oxoglutarate aminotransferase, EC 2.6.1.23
   2-Oxoglutarate + L erythro 4 Hydroxyglutamate -> 4 Hydroxy 2 oxoglutarate + L-Glutamate  (cytosol)
   Genes: k141_24_5 or k141_26_74
   MetaNetX MNXR97908

29. L hydroxyproline reductase  NAD, EC 1.5.1.12, 1.5.1.2
   L 1 Pyrroline 3 hydroxy 5 carboxylate + 2 H+ + NADH -> Trans 4 Hydroxy L proline + NAD+  (cytosol)
   Genes: k141_206_41
   KEGG R03291; MetaNetX MNXR100698

30. L hydroxyproline reductase  NADP, EC 1.5.1.12, 1.5.1.2
   L 1 Pyrroline 3 hydroxy 5 carboxylate + 2 H+ + NADPH <-> Trans 4 Hydroxy L proline + NADP+  (cytosol)
   Genes: k141_206_41
   KEGG R03293; MetaNetX MNXR100699

31. Trans-4-Hydroxy-L-proline:NAD+ 5-oxidoreductase Arginine and proline metabolism EC:1.5.1.2, EC 1.5.1.12
   Trans 4 Hydroxy L proline + NAD+ <-> L 1 Pyrroline 3 hydroxy 5 carboxylate + 2 H+ + NADH  (cytosol)
   Genes: k141_206_41
   KEGG R03291; MetaNetX MNXR100698

32. L-1-pyrroline-3-hydroxy-5-carboxylate dehydrogenase, EC 1.2.1.88, 1.5.1.12
   L 1 Pyrroline 3 hydroxy 5 carboxylate + 2 H2O + NAD+ -> L erythro 4 Hydroxyglutamate + H+ + NADH  (cytosol)
   Rhea 31155, 31156; KEGG R04444; MetaNetX MNXR102616